One subsystem of Model Exported from COBRA Toolbox (emilpaulitz/PCM), a genome-scale metabolic model of an organism or community that the file does not name: 5926 reactions and 125 genes (part 60 of 225).

2111. photosystem II, EC 1.10.3.9
   2 H2O, water [chloroplast] + 4 H+, proton [chloroplast] + 4 Photon [chloroplast] + 2 Plastoquinone-9 [chloroplast] + 0.00847227 prot_G00024 [chloroplast] + 0.00585607 prot_G00137 [chloroplast] + 0.00852701 prot_G00232 [chloroplast] + 0.0043989 prot_G00284 [chloroplast] + 0.00411388 prot_G00503 [chloroplast] + 0.00354605 prot_G00579 [chloroplast] + 0.00334461 prot_G00816 [chloroplast] + 0.00747528 prot_G01199 [chloroplast] + 0.0106338 prot_G01365 [chloroplast] + 0.0118793 prot_G01575 [chloroplast] + 0.0266649 prot_G01698 [chloroplast] + 0.0170967 prot_G01717 [chloroplast] + 0.0033811 prot_G01765 [chloroplast] + 0.0144323 prot_P56761 [chloroplast] + 0.00342562 prot_P56779 [chloroplast] + 0.00150243 prot_P56781 [chloroplast] + 0.0025454 prot_P56782 [chloroplast] + 0.00239724 prot_P56790 [chloroplast] + 0.00163125 prot_P60129 [chloroplast] + 0.00139477 prot_P61839 [chloroplast] + 0.00161446 prot_P62095 [chloroplast] + 0.00152104 prot_P62100 [chloroplast] + 0.00138054 prot_P62109 [chloroplast] + 0.00172321 prot_P62113 [chloroplast] -> O2, oxygen [chloroplast] + 4 H+, proton [thylakoidLumen] + 2 Plastoquinol-9 [chloroplast]
   Genes: ATTanz_1_CG10110 and ATTanz_1_CG10540 and ATTanz_1_CG11150 and ATTanz_1_CG11360 and ATTanz_1_1G15490 and ATTanz_1_1G42390 and ATTanz_1_1G59910 and ATTanz_1_1G70640 and ATTanz_1_2G14190 and ATTanz_1_2G29960 and ATTanz_1_3G30260 and ATTanz_1_4G14150 and ATTanz_1_5G66040 and AtCg00070 and AtCg00080 and AtCg00220 and AtCg00270 and AtCg00300 and AtCg00550 and AtCg00560 and AtCg00570 and AtCg00580 and AtCg00690 and AtCg00700
   KEGG R09503; MetaNetX MNXR112923

2112. photosystem II, EC 1.10.3.9
   2 H2O, water [chloroplast] + 4 H+, proton [chloroplast] + 4 Photon [chloroplast] + 2 Plastoquinone-9 [chloroplast] + 0.00847227 prot_G00024 [chloroplast] + 0.00585607 prot_G00137 [chloroplast] + 0.00852701 prot_G00232 [chloroplast] + 0.0043989 prot_G00284 [chloroplast] + 0.00411388 prot_G00503 [chloroplast] + 0.00354605 prot_G00579 [chloroplast] + 0.00334461 prot_G00816 [chloroplast] + 0.00721216 prot_G01079 [chloroplast] + 0.0106338 prot_G01365 [chloroplast] + 0.0266649 prot_G01619 [chloroplast] + 0.0170967 prot_G01673 [chloroplast] + 0.0033811 prot_G01684 [chloroplast] + 0.0118793 prot_G01761 [chloroplast] + 0.0144323 prot_P56761 [chloroplast] + 0.00342562 prot_P56779 [chloroplast] + 0.00150243 prot_P56781 [chloroplast] + 0.0025454 prot_P56782 [chloroplast] + 0.00239724 prot_P56790 [chloroplast] + 0.00163125 prot_P60129 [chloroplast] + 0.00139477 prot_P61839 [chloroplast] + 0.00161446 prot_P62095 [chloroplast] + 0.00152104 prot_P62100 [chloroplast] + 0.00138054 prot_P62109 [chloroplast] + 0.00172321 prot_P62113 [chloroplast] -> O2, oxygen [chloroplast] + 4 H+, proton [thylakoidLumen] + 2 Plastoquinol-9 [chloroplast]
   Genes: ATTanz_1_CG10500 and ATTanz_1_CG11250 and ATTanz_1_CG11570 and ATTanz_1_CG12230 and ATTanz_1_1G15490 and ATTanz_1_1G42390 and ATTanz_1_1G59910 and ATTanz_1_1G70640 and ATTanz_1_2G14190 and ATTanz_1_2G29960 and ATTanz_1_3G30260 and ATTanz_1_4G28350 and ATTanz_1_5G66040 and AtCg00070 and AtCg00080 and AtCg00220 and AtCg00270 and AtCg00300 and AtCg00550 and AtCg00560 and AtCg00570 and AtCg00580 and AtCg00690 and AtCg00700
   KEGG R09503; MetaNetX MNXR112923

2113. photosystem II, EC 1.10.3.9
   2 H2O, water [chloroplast] + 4 H+, proton [chloroplast] + 4 Photon [chloroplast] + 2 Plastoquinone-9 [chloroplast] + 0.00847227 prot_G00024 [chloroplast] + 0.00585607 prot_G00137 [chloroplast] + 0.00852701 prot_G00232 [chloroplast] + 0.0043989 prot_G00284 [chloroplast] + 0.00411388 prot_G00503 [chloroplast] + 0.00354605 prot_G00579 [chloroplast] + 0.00334461 prot_G00816 [chloroplast] + 0.00721216 prot_G01079 [chloroplast] + 0.0106338 prot_G01365 [chloroplast] + 0.0162694 prot_G01576 [chloroplast] + 0.0033811 prot_G01664 [chloroplast] + 0.0118793 prot_G01761 [chloroplast] + 0.014829 prot_G01779 [chloroplast] + 0.0144323 prot_P56761 [chloroplast] + 0.00342562 prot_P56779 [chloroplast] + 0.00150243 prot_P56781 [chloroplast] + 0.0025454 prot_P56782 [chloroplast] + 0.00239724 prot_P56790 [chloroplast] + 0.00163125 prot_P60129 [chloroplast] + 0.00139477 prot_P61839 [chloroplast] + 0.00161446 prot_P62095 [chloroplast] + 0.00152104 prot_P62100 [chloroplast] + 0.00138054 prot_P62109 [chloroplast] + 0.00172321 prot_P62113 [chloroplast] -> O2, oxygen [chloroplast] + 4 H+, proton [thylakoidLumen] + 2 Plastoquinol-9 [chloroplast]
   Genes: ATTanz_1_CG10430 and ATTanz_1_CG10730 and ATTanz_1_CG11260 and ATTanz_1_CG12230 and ATTanz_1_1G15490 and ATTanz_1_1G42390 and ATTanz_1_1G59910 and ATTanz_1_1G70640 and ATTanz_1_2G14190 and ATTanz_1_2G29960 and ATTanz_1_3G30260 and ATTanz_1_4G28350 and ATTanz_1_5G66040 and AtCg00070 and AtCg00080 and AtCg00220 and AtCg00270 and AtCg00300 and AtCg00550 and AtCg00560 and AtCg00570 and AtCg00580 and AtCg00690 and AtCg00700
   KEGG R09503; MetaNetX MNXR112923

2114. photosystem II, EC 1.10.3.9
   2 H2O, water [chloroplast] + 4 H+, proton [chloroplast] + 4 Photon [chloroplast] + 2 Plastoquinone-9 [chloroplast] + 0.00847227 prot_G00024 [chloroplast] + 0.00585607 prot_G00137 [chloroplast] + 0.00852701 prot_G00232 [chloroplast] + 0.0043989 prot_G00284 [chloroplast] + 0.00411388 prot_G00503 [chloroplast] + 0.00354605 prot_G00579 [chloroplast] + 0.00334461 prot_G00816 [chloroplast] + 0.00747528 prot_G01199 [chloroplast] + 0.0106338 prot_G01365 [chloroplast] + 0.0106965 prot_G01588 [chloroplast] + 0.0266649 prot_G01619 [chloroplast] + 0.0033811 prot_G01636 [chloroplast] + 0.0170967 prot_G01673 [chloroplast] + 0.0144323 prot_P56761 [chloroplast] + 0.00342562 prot_P56779 [chloroplast] + 0.00150243 prot_P56781 [chloroplast] + 0.0025454 prot_P56782 [chloroplast] + 0.00239724 prot_P56790 [chloroplast] + 0.00163125 prot_P60129 [chloroplast] + 0.00139477 prot_P61839 [chloroplast] + 0.00161446 prot_P62095 [chloroplast] + 0.00152104 prot_P62100 [chloroplast] + 0.00138054 prot_P62109 [chloroplast] + 0.00172321 prot_P62113 [chloroplast] -> O2, oxygen [chloroplast] + 4 H+, proton [thylakoidLumen] + 2 Plastoquinol-9 [chloroplast]
   Genes: ATTanz_1_CG10360 and ATTanz_1_CG10500 and ATTanz_1_CG11040 and ATTanz_1_CG11250 and ATTanz_1_1G15490 and ATTanz_1_1G42390 and ATTanz_1_1G59910 and ATTanz_1_1G70640 and ATTanz_1_2G14190 and ATTanz_1_2G29960 and ATTanz_1_3G30260 and ATTanz_1_4G14150 and ATTanz_1_5G66040 and AtCg00070 and AtCg00080 and AtCg00220 and AtCg00270 and AtCg00300 and AtCg00550 and AtCg00560 and AtCg00570 and AtCg00580 and AtCg00690 and AtCg00700
   KEGG R09503; MetaNetX MNXR112923

2115. photosystem II, EC 1.10.3.9
   2 H2O, water [chloroplast] + 4 H+, proton [chloroplast] + 4 Photon [chloroplast] + 2 Plastoquinone-9 [chloroplast] + 0.00847227 prot_G00024 [chloroplast] + 0.00585607 prot_G00137 [chloroplast] + 0.00852701 prot_G00232 [chloroplast] + 0.0043989 prot_G00284 [chloroplast] + 0.00411388 prot_G00503 [chloroplast] + 0.00354605 prot_G00579 [chloroplast] + 0.00334461 prot_G00816 [chloroplast] + 0.00747528 prot_G01199 [chloroplast] + 0.0106338 prot_G01365 [chloroplast] + 0.0106965 prot_G01588 [chloroplast] + 0.0170967 prot_G01601 [chloroplast] + 0.0266649 prot_G01619 [chloroplast] + 0.0033811 prot_G01664 [chloroplast] + 0.0144323 prot_P56761 [chloroplast] + 0.00342562 prot_P56779 [chloroplast] + 0.00150243 prot_P56781 [chloroplast] + 0.0025454 prot_P56782 [chloroplast] + 0.00239724 prot_P56790 [chloroplast] + 0.00163125 prot_P60129 [chloroplast] + 0.00139477 prot_P61839 [chloroplast] + 0.00161446 prot_P62095 [chloroplast] + 0.00152104 prot_P62100 [chloroplast] + 0.00138054 prot_P62109 [chloroplast] + 0.00172321 prot_P62113 [chloroplast] -> O2, oxygen [chloroplast] + 4 H+, proton [thylakoidLumen] + 2 Plastoquinol-9 [chloroplast]
   Genes: ATTanz_1_CG10360 and ATTanz_1_CG10500 and ATTanz_1_CG11030 and ATTanz_1_CG11260 and ATTanz_1_1G15490 and ATTanz_1_1G42390 and ATTanz_1_1G59910 and ATTanz_1_1G70640 and ATTanz_1_2G14190 and ATTanz_1_2G29960 and ATTanz_1_3G30260 and ATTanz_1_4G14150 and ATTanz_1_5G66040 and AtCg00070 and AtCg00080 and AtCg00220 and AtCg00270 and AtCg00300 and AtCg00550 and AtCg00560 and AtCg00570 and AtCg00580 and AtCg00690 and AtCg00700
   KEGG R09503; MetaNetX MNXR112923

2116. photosystem II, EC 1.10.3.9
   2 H2O, water [chloroplast] + 4 H+, proton [chloroplast] + 4 Photon [chloroplast] + 2 Plastoquinone-9 [chloroplast] + 0.00847227 prot_G00024 [chloroplast] + 0.00585607 prot_G00137 [chloroplast] + 0.00852701 prot_G00232 [chloroplast] + 0.0043989 prot_G00284 [chloroplast] + 0.00411388 prot_G00503 [chloroplast] + 0.00354605 prot_G00579 [chloroplast] + 0.00334461 prot_G00816 [chloroplast] + 0.00747528 prot_G01199 [chloroplast] + 0.0106338 prot_G01365 [chloroplast] + 0.0033811 prot_G01568 [chloroplast] + 0.0106965 prot_G01588 [chloroplast] + 0.0266649 prot_G01619 [chloroplast] + 0.0167511 prot_G01767 [chloroplast] + 0.0144323 prot_P56761 [chloroplast] + 0.00342562 prot_P56779 [chloroplast] + 0.00150243 prot_P56781 [chloroplast] + 0.0025454 prot_P56782 [chloroplast] + 0.00239724 prot_P56790 [chloroplast] + 0.00163125 prot_P60129 [chloroplast] + 0.00139477 prot_P61839 [chloroplast] + 0.00161446 prot_P62095 [chloroplast] + 0.00152104 prot_P62100 [chloroplast] + 0.00138054 prot_P62109 [chloroplast] + 0.00172321 prot_P62113 [chloroplast] -> O2, oxygen [chloroplast] + 4 H+, proton [thylakoidLumen] + 2 Plastoquinol-9 [chloroplast]
   Genes: ATTanz_1_CG10360 and ATTanz_1_CG10500 and ATTanz_1_CG10940 and ATTanz_1_CG11350 and ATTanz_1_1G15490 and ATTanz_1_1G42390 and ATTanz_1_1G59910 and ATTanz_1_1G70640 and ATTanz_1_2G14190 and ATTanz_1_2G29960 and ATTanz_1_3G30260 and ATTanz_1_4G14150 and ATTanz_1_5G66040 and AtCg00070 and AtCg00080 and AtCg00220 and AtCg00270 and AtCg00300 and AtCg00550 and AtCg00560 and AtCg00570 and AtCg00580 and AtCg00690 and AtCg00700
   KEGG R09503; MetaNetX MNXR112923

2117. photosystem II, EC 1.10.3.9
   2 H2O, water [chloroplast] + 4 H+, proton [chloroplast] + 4 Photon [chloroplast] + 2 Plastoquinone-9 [chloroplast] + 0.00847227 prot_G00024 [chloroplast] + 0.00585607 prot_G00137 [chloroplast] + 0.00852701 prot_G00232 [chloroplast] + 0.0043989 prot_G00284 [chloroplast] + 0.00411388 prot_G00503 [chloroplast] + 0.00354605 prot_G00579 [chloroplast] + 0.00334461 prot_G00816 [chloroplast] + 0.00747528 prot_G01199 [chloroplast] + 0.0106338 prot_G01365 [chloroplast] + 0.0106965 prot_G01588 [chloroplast] + 0.0266649 prot_G01619 [chloroplast] + 0.0170967 prot_G01639 [chloroplast] + 0.0033811 prot_G01765 [chloroplast] + 0.0144323 prot_P56761 [chloroplast] + 0.00342562 prot_P56779 [chloroplast] + 0.00150243 prot_P56781 [chloroplast] + 0.0025454 prot_P56782 [chloroplast] + 0.00239724 prot_P56790 [chloroplast] + 0.00163125 prot_P60129 [chloroplast] + 0.00139477 prot_P61839 [chloroplast] + 0.00161446 prot_P62095 [chloroplast] + 0.00152104 prot_P62100 [chloroplast] + 0.00138054 prot_P62109 [chloroplast] + 0.00172321 prot_P62113 [chloroplast] -> O2, oxygen [chloroplast] + 4 H+, proton [thylakoidLumen] + 2 Plastoquinol-9 [chloroplast]
   Genes: ATTanz_1_CG10360 and ATTanz_1_CG10500 and ATTanz_1_CG10930 and ATTanz_1_CG11360 and ATTanz_1_1G15490 and ATTanz_1_1G42390 and ATTanz_1_1G59910 and ATTanz_1_1G70640 and ATTanz_1_2G14190 and ATTanz_1_2G29960 and ATTanz_1_3G30260 and ATTanz_1_4G14150 and ATTanz_1_5G66040 and AtCg00070 and AtCg00080 and AtCg00220 and AtCg00270 and AtCg00300 and AtCg00550 and AtCg00560 and AtCg00570 and AtCg00580 and AtCg00690 and AtCg00700
   KEGG R09503; MetaNetX MNXR112923

2118. photosystem II, EC 1.10.3.9
   2 H2O, water [chloroplast] + 4 H+, proton [chloroplast] + 4 Photon [chloroplast] + 2 Plastoquinone-9 [chloroplast] + 0.00847227 prot_G00024 [chloroplast] + 0.00585607 prot_G00137 [chloroplast] + 0.00852701 prot_G00232 [chloroplast] + 0.0043989 prot_G00284 [chloroplast] + 0.00411388 prot_G00503 [chloroplast] + 0.00354605 prot_G00579 [chloroplast] + 0.00334461 prot_G00816 [chloroplast] + 0.00747528 prot_G01199 [chloroplast] + 0.0106338 prot_G01365 [chloroplast] + 0.0118793 prot_G01589 [chloroplast] + 0.0266649 prot_G01698 [chloroplast] + 0.0170967 prot_G01717 [chloroplast] + 0.0033811 prot_G01740 [chloroplast] + 0.0144323 prot_P56761 [chloroplast] + 0.00342562 prot_P56779 [chloroplast] + 0.00150243 prot_P56781 [chloroplast] + 0.0025454 prot_P56782 [chloroplast] + 0.00239724 prot_P56790 [chloroplast] + 0.00163125 prot_P60129 [chloroplast] + 0.00139477 prot_P61839 [chloroplast] + 0.00161446 prot_P62095 [chloroplast] + 0.00152104 prot_P62100 [chloroplast] + 0.00138054 prot_P62109 [chloroplast] + 0.00172321 prot_P62113 [chloroplast] -> O2, oxygen [chloroplast] + 4 H+, proton [thylakoidLumen] + 2 Plastoquinol-9 [chloroplast]
   Genes: ATTanz_1_CG10300 and ATTanz_1_CG10540 and ATTanz_1_CG11150 and ATTanz_1_CG11160 and ATTanz_1_1G15490 and ATTanz_1_1G42390 and ATTanz_1_1G59910 and ATTanz_1_1G70640 and ATTanz_1_2G14190 and ATTanz_1_2G29960 and ATTanz_1_3G30260 and ATTanz_1_4G14150 and ATTanz_1_5G66040 and AtCg00070 and AtCg00080 and AtCg00220 and AtCg00270 and AtCg00300 and AtCg00550 and AtCg00560 and AtCg00570 and AtCg00580 and AtCg00690 and AtCg00700
   KEGG R09503; MetaNetX MNXR112923

2119. photosystem II, EC 1.10.3.9
   2 H2O, water [chloroplast] + 4 H+, proton [chloroplast] + 4 Photon [chloroplast] + 2 Plastoquinone-9 [chloroplast] + 0.00847227 prot_G00024 [chloroplast] + 0.00585607 prot_G00137 [chloroplast] + 0.00852701 prot_G00232 [chloroplast] + 0.0043989 prot_G00284 [chloroplast] + 0.00411388 prot_G00503 [chloroplast] + 0.00354605 prot_G00579 [chloroplast] + 0.00334461 prot_G00816 [chloroplast] + 0.00747528 prot_G01199 [chloroplast] + 0.0106338 prot_G01365 [chloroplast] + 0.0118793 prot_G01575 [chloroplast] + 0.0170967 prot_G01639 [chloroplast] + 0.0033811 prot_G01684 [chloroplast] + 0.0266649 prot_G01698 [chloroplast] + 0.0144323 prot_P56761 [chloroplast] + 0.00342562 prot_P56779 [chloroplast] + 0.00150243 prot_P56781 [chloroplast] + 0.0025454 prot_P56782 [chloroplast] + 0.00239724 prot_P56790 [chloroplast] + 0.00163125 prot_P60129 [chloroplast] + 0.00139477 prot_P61839 [chloroplast] + 0.00161446 prot_P62095 [chloroplast] + 0.00152104 prot_P62100 [chloroplast] + 0.00138054 prot_P62109 [chloroplast] + 0.00172321 prot_P62113 [chloroplast] -> O2, oxygen [chloroplast] + 4 H+, proton [thylakoidLumen] + 2 Plastoquinol-9 [chloroplast]
   Genes: ATTanz_1_CG10110 and ATTanz_1_CG10540 and ATTanz_1_CG10930 and ATTanz_1_CG11570 and ATTanz_1_1G15490 and ATTanz_1_1G42390 and ATTanz_1_1G59910 and ATTanz_1_1G70640 and ATTanz_1_2G14190 and ATTanz_1_2G29960 and ATTanz_1_3G30260 and ATTanz_1_4G14150 and ATTanz_1_5G66040 and AtCg00070 and AtCg00080 and AtCg00220 and AtCg00270 and AtCg00300 and AtCg00550 and AtCg00560 and AtCg00570 and AtCg00580 and AtCg00690 and AtCg00700
   KEGG R09503; MetaNetX MNXR112923

2120. photosystem II, EC 1.10.3.9
   2 H2O, water [chloroplast] + 4 H+, proton [chloroplast] + 4 Photon [chloroplast] + 2 Plastoquinone-9 [chloroplast] + 0.00847227 prot_G00024 [chloroplast] + 0.00585607 prot_G00137 [chloroplast] + 0.00852701 prot_G00232 [chloroplast] + 0.0043989 prot_G00284 [chloroplast] + 0.00411388 prot_G00503 [chloroplast] + 0.00354605 prot_G00579 [chloroplast] + 0.00334461 prot_G00816 [chloroplast] + 0.00747528 prot_G01199 [chloroplast] + 0.0106338 prot_G01365 [chloroplast] + 0.0118793 prot_G01575 [chloroplast] + 0.0033811 prot_G01664 [chloroplast] + 0.0167511 prot_G01767 [chloroplast] + 0.014829 prot_G01779 [chloroplast] + 0.0144323 prot_P56761 [chloroplast] + 0.00342562 prot_P56779 [chloroplast] + 0.00150243 prot_P56781 [chloroplast] + 0.0025454 prot_P56782 [chloroplast] + 0.00239724 prot_P56790 [chloroplast] + 0.00163125 prot_P60129 [chloroplast] + 0.00139477 prot_P61839 [chloroplast] + 0.00161446 prot_P62095 [chloroplast] + 0.00152104 prot_P62100 [chloroplast] + 0.00138054 prot_P62109 [chloroplast] + 0.00172321 prot_P62113 [chloroplast] -> O2, oxygen [chloroplast] + 4 H+, proton [thylakoidLumen] + 2 Plastoquinol-9 [chloroplast]
   Genes: ATTanz_1_CG10110 and ATTanz_1_CG10430 and ATTanz_1_CG11260 and ATTanz_1_CG11350 and ATTanz_1_1G15490 and ATTanz_1_1G42390 and ATTanz_1_1G59910 and ATTanz_1_1G70640 and ATTanz_1_2G14190 and ATTanz_1_2G29960 and ATTanz_1_3G30260 and ATTanz_1_4G14150 and ATTanz_1_5G66040 and AtCg00070 and AtCg00080 and AtCg00220 and AtCg00270 and AtCg00300 and AtCg00550 and AtCg00560 and AtCg00570 and AtCg00580 and AtCg00690 and AtCg00700
   KEGG R09503; MetaNetX MNXR112923

2121. photosystem II, EC 1.10.3.9
   2 H2O, water [chloroplast] + 4 H+, proton [chloroplast] + 4 Photon [chloroplast] + 2 Plastoquinone-9 [chloroplast] + 0.00847227 prot_G00024 [chloroplast] + 0.00585607 prot_G00137 [chloroplast] + 0.00852701 prot_G00232 [chloroplast] + 0.0043989 prot_G00284 [chloroplast] + 0.00411388 prot_G00503 [chloroplast] + 0.00354605 prot_G00579 [chloroplast] + 0.00334461 prot_G00816 [chloroplast] + 0.00747528 prot_G01199 [chloroplast] + 0.0106338 prot_G01365 [chloroplast] + 0.0118793 prot_G01575 [chloroplast] + 0.0170967 prot_G01673 [chloroplast] + 0.0033811 prot_G01765 [chloroplast] + 0.014829 prot_G01779 [chloroplast] + 0.0144323 prot_P56761 [chloroplast] + 0.00342562 prot_P56779 [chloroplast] + 0.00150243 prot_P56781 [chloroplast] + 0.0025454 prot_P56782 [chloroplast] + 0.00239724 prot_P56790 [chloroplast] + 0.00163125 prot_P60129 [chloroplast] + 0.00139477 prot_P61839 [chloroplast] + 0.00161446 prot_P62095 [chloroplast] + 0.00152104 prot_P62100 [chloroplast] + 0.00138054 prot_P62109 [chloroplast] + 0.00172321 prot_P62113 [chloroplast] -> O2, oxygen [chloroplast] + 4 H+, proton [thylakoidLumen] + 2 Plastoquinol-9 [chloroplast]
   Genes: ATTanz_1_CG10110 and ATTanz_1_CG10430 and ATTanz_1_CG11250 and ATTanz_1_CG11360 and ATTanz_1_1G15490 and ATTanz_1_1G42390 and ATTanz_1_1G59910 and ATTanz_1_1G70640 and ATTanz_1_2G14190 and ATTanz_1_2G29960 and ATTanz_1_3G30260 and ATTanz_1_4G14150 and ATTanz_1_5G66040 and AtCg00070 and AtCg00080 and AtCg00220 and AtCg00270 and AtCg00300 and AtCg00550 and AtCg00560 and AtCg00570 and AtCg00580 and AtCg00690 and AtCg00700
   KEGG R09503; MetaNetX MNXR112923

2122. photosystem II, EC 1.10.3.9
   2 H2O, water [chloroplast] + 4 H+, proton [chloroplast] + 4 Photon [chloroplast] + 2 Plastoquinone-9 [chloroplast] + 0.00847227 prot_G00024 [chloroplast] + 0.00585607 prot_G00137 [chloroplast] + 0.00852701 prot_G00232 [chloroplast] + 0.0043989 prot_G00284 [chloroplast] + 0.00411388 prot_G00503 [chloroplast] + 0.00354605 prot_G00579 [chloroplast] + 0.00334461 prot_G00816 [chloroplast] + 0.00747528 prot_G01199 [chloroplast] + 0.0106338 prot_G01365 [chloroplast] + 0.0118793 prot_G01575 [chloroplast] + 0.0170967 prot_G01731 [chloroplast] + 0.0033811 prot_G01740 [chloroplast] + 0.014829 prot_G01779 [chloroplast] + 0.0144323 prot_P56761 [chloroplast] + 0.00342562 prot_P56779 [chloroplast] + 0.00150243 prot_P56781 [chloroplast] + 0.0025454 prot_P56782 [chloroplast] + 0.00239724 prot_P56790 [chloroplast] + 0.00163125 prot_P60129 [chloroplast] + 0.00139477 prot_P61839 [chloroplast] + 0.00161446 prot_P62095 [chloroplast] + 0.00152104 prot_P62100 [chloroplast] + 0.00138054 prot_P62109 [chloroplast] + 0.00172321 prot_P62113 [chloroplast] -> O2, oxygen [chloroplast] + 4 H+, proton [thylakoidLumen] + 2 Plastoquinol-9 [chloroplast]
   Genes: ATTanz_1_CG10110 and ATTanz_1_CG10430 and ATTanz_1_CG11160 and ATTanz_1_CG11450 and ATTanz_1_1G15490 and ATTanz_1_1G42390 and ATTanz_1_1G59910 and ATTanz_1_1G70640 and ATTanz_1_2G14190 and ATTanz_1_2G29960 and ATTanz_1_3G30260 and ATTanz_1_4G14150 and ATTanz_1_5G66040 and AtCg00070 and AtCg00080 and AtCg00220 and AtCg00270 and AtCg00300 and AtCg00550 and AtCg00560 and AtCg00570 and AtCg00580 and AtCg00690 and AtCg00700
   KEGG R09503; MetaNetX MNXR112923

2123. photosystem II, EC 1.10.3.9
   2 H2O, water [chloroplast] + 4 H+, proton [chloroplast] + 4 Photon [chloroplast] + 2 Plastoquinone-9 [chloroplast] + 0.00847227 prot_G00024 [chloroplast] + 0.00585607 prot_G00137 [chloroplast] + 0.00852701 prot_G00232 [chloroplast] + 0.0043989 prot_G00284 [chloroplast] + 0.00411388 prot_G00503 [chloroplast] + 0.00354605 prot_G00579 [chloroplast] + 0.00334461 prot_G00816 [chloroplast] + 0.00747528 prot_G01199 [chloroplast] + 0.0106338 prot_G01365 [chloroplast] + 0.0118793 prot_G01575 [chloroplast] + 0.0170967 prot_G01717 [chloroplast] + 0.0033811 prot_G01722 [chloroplast] + 0.014829 prot_G01779 [chloroplast] + 0.0144323 prot_P56761 [chloroplast] + 0.00342562 prot_P56779 [chloroplast] + 0.00150243 prot_P56781 [chloroplast] + 0.0025454 prot_P56782 [chloroplast] + 0.00239724 prot_P56790 [chloroplast] + 0.00163125 prot_P60129 [chloroplast] + 0.00139477 prot_P61839 [chloroplast] + 0.00161446 prot_P62095 [chloroplast] + 0.00152104 prot_P62100 [chloroplast] + 0.00138054 prot_P62109 [chloroplast] + 0.00172321 prot_P62113 [chloroplast] -> O2, oxygen [chloroplast] + 4 H+, proton [thylakoidLumen] + 2 Plastoquinol-9 [chloroplast]
   Genes: ATTanz_1_CG10110 and ATTanz_1_CG10430 and ATTanz_1_CG11150 and ATTanz_1_CG11460 and ATTanz_1_1G15490 and ATTanz_1_1G42390 and ATTanz_1_1G59910 and ATTanz_1_1G70640 and ATTanz_1_2G14190 and ATTanz_1_2G29960 and ATTanz_1_3G30260 and ATTanz_1_4G14150 and ATTanz_1_5G66040 and AtCg00070 and AtCg00080 and AtCg00220 and AtCg00270 and AtCg00300 and AtCg00550 and AtCg00560 and AtCg00570 and AtCg00580 and AtCg00690 and AtCg00700
   KEGG R09503; MetaNetX MNXR112923

2124. photosystem II, EC 1.10.3.9
   2 H2O, water [chloroplast] + 4 H+, proton [chloroplast] + 4 Photon [chloroplast] + 2 Plastoquinone-9 [chloroplast] + 0.00847227 prot_G00024 [chloroplast] + 0.00585607 prot_G00137 [chloroplast] + 0.00852701 prot_G00232 [chloroplast] + 0.0043989 prot_G00284 [chloroplast] + 0.00411388 prot_G00503 [chloroplast] + 0.00354605 prot_G00579 [chloroplast] + 0.00334461 prot_G00816 [chloroplast] + 0.00721216 prot_G01079 [chloroplast] + 0.0106338 prot_G01365 [chloroplast] + 0.0033811 prot_G01568 [chloroplast] + 0.0170967 prot_G01639 [chloroplast] + 0.0266649 prot_G01698 [chloroplast] + 0.0118793 prot_G01761 [chloroplast] + 0.0144323 prot_P56761 [chloroplast] + 0.00342562 prot_P56779 [chloroplast] + 0.00150243 prot_P56781 [chloroplast] + 0.0025454 prot_P56782 [chloroplast] + 0.00239724 prot_P56790 [chloroplast] + 0.00163125 prot_P60129 [chloroplast] + 0.00139477 prot_P61839 [chloroplast] + 0.00161446 prot_P62095 [chloroplast] + 0.00152104 prot_P62100 [chloroplast] + 0.00138054 prot_P62109 [chloroplast] + 0.00172321 prot_P62113 [chloroplast] -> O2, oxygen [chloroplast] + 4 H+, proton [thylakoidLumen] + 2 Plastoquinol-9 [chloroplast]
   Genes: ATTanz_1_CG10540 and ATTanz_1_CG10930 and ATTanz_1_CG10940 and ATTanz_1_CG12230 and ATTanz_1_1G15490 and ATTanz_1_1G42390 and ATTanz_1_1G59910 and ATTanz_1_1G70640 and ATTanz_1_2G14190 and ATTanz_1_2G29960 and ATTanz_1_3G30260 and ATTanz_1_4G28350 and ATTanz_1_5G66040 and AtCg00070 and AtCg00080 and AtCg00220 and AtCg00270 and AtCg00300 and AtCg00550 and AtCg00560 and AtCg00570 and AtCg00580 and AtCg00690 and AtCg00700
   KEGG R09503; MetaNetX MNXR112923

2125. photosystem II, EC 1.10.3.9
   2 H2O, water [chloroplast] + 4 H+, proton [chloroplast] + 4 Photon [chloroplast] + 2 Plastoquinone-9 [chloroplast] + 0.00847227 prot_G00024 [chloroplast] + 0.00585607 prot_G00137 [chloroplast] + 0.00852701 prot_G00232 [chloroplast] + 0.0043989 prot_G00284 [chloroplast] + 0.00411388 prot_G00503 [chloroplast] + 0.00354605 prot_G00579 [chloroplast] + 0.00334461 prot_G00816 [chloroplast] + 0.00747528 prot_G01199 [chloroplast] + 0.0106338 prot_G01365 [chloroplast] + 0.0266649 prot_G01619 [chloroplast] + 0.0033811 prot_G01664 [chloroplast] + 0.0118793 prot_G01726 [chloroplast] + 0.0167511 prot_G01767 [chloroplast] + 0.0144323 prot_P56761 [chloroplast] + 0.00342562 prot_P56779 [chloroplast] + 0.00150243 prot_P56781 [chloroplast] + 0.0025454 prot_P56782 [chloroplast] + 0.00239724 prot_P56790 [chloroplast] + 0.00163125 prot_P60129 [chloroplast] + 0.00139477 prot_P61839 [chloroplast] + 0.00161446 prot_P62095 [chloroplast] + 0.00152104 prot_P62100 [chloroplast] + 0.00138054 prot_P62109 [chloroplast] + 0.00172321 prot_P62113 [chloroplast] -> O2, oxygen [chloroplast] + 4 H+, proton [thylakoidLumen] + 2 Plastoquinol-9 [chloroplast]
   Genes: ATTanz_1_CG10040 and ATTanz_1_CG10500 and ATTanz_1_CG11260 and ATTanz_1_CG11350 and ATTanz_1_1G15490 and ATTanz_1_1G42390 and ATTanz_1_1G59910 and ATTanz_1_1G70640 and ATTanz_1_2G14190 and ATTanz_1_2G29960 and ATTanz_1_3G30260 and ATTanz_1_4G14150 and ATTanz_1_5G66040 and AtCg00070 and AtCg00080 and AtCg00220 and AtCg00270 and AtCg00300 and AtCg00550 and AtCg00560 and AtCg00570 and AtCg00580 and AtCg00690 and AtCg00700
   KEGG R09503; MetaNetX MNXR112923

2126. photosystem II, EC 1.10.3.9
   2 H2O, water [chloroplast] + 4 H+, proton [chloroplast] + 4 Photon [chloroplast] + 2 Plastoquinone-9 [chloroplast] + 0.00847227 prot_G00024 [chloroplast] + 0.00585607 prot_G00137 [chloroplast] + 0.00852701 prot_G00232 [chloroplast] + 0.0043989 prot_G00284 [chloroplast] + 0.00411388 prot_G00503 [chloroplast] + 0.00354605 prot_G00579 [chloroplast] + 0.00334461 prot_G00816 [chloroplast] + 0.00747528 prot_G01199 [chloroplast] + 0.0106338 prot_G01365 [chloroplast] + 0.0266649 prot_G01619 [chloroplast] + 0.0170967 prot_G01673 [chloroplast] + 0.0118793 prot_G01726 [chloroplast] + 0.0033811 prot_G01765 [chloroplast] + 0.0144323 prot_P56761 [chloroplast] + 0.00342562 prot_P56779 [chloroplast] + 0.00150243 prot_P56781 [chloroplast] + 0.0025454 prot_P56782 [chloroplast] + 0.00239724 prot_P56790 [chloroplast] + 0.00163125 prot_P60129 [chloroplast] + 0.00139477 prot_P61839 [chloroplast] + 0.00161446 prot_P62095 [chloroplast] + 0.00152104 prot_P62100 [chloroplast] + 0.00138054 prot_P62109 [chloroplast] + 0.00172321 prot_P62113 [chloroplast] -> O2, oxygen [chloroplast] + 4 H+, proton [thylakoidLumen] + 2 Plastoquinol-9 [chloroplast]
   Genes: ATTanz_1_CG10040 and ATTanz_1_CG10500 and ATTanz_1_CG11250 and ATTanz_1_CG11360 and ATTanz_1_1G15490 and ATTanz_1_1G42390 and ATTanz_1_1G59910 and ATTanz_1_1G70640 and ATTanz_1_2G14190 and ATTanz_1_2G29960 and ATTanz_1_3G30260 and ATTanz_1_4G14150 and ATTanz_1_5G66040 and AtCg00070 and AtCg00080 and AtCg00220 and AtCg00270 and AtCg00300 and AtCg00550 and AtCg00560 and AtCg00570 and AtCg00580 and AtCg00690 and AtCg00700
   KEGG R09503; MetaNetX MNXR112923

2127. photosystem II, EC 1.10.3.9
   2 H2O, water [chloroplast] + 4 H+, proton [chloroplast] + 4 Photon [chloroplast] + 2 Plastoquinone-9 [chloroplast] + 0.00847227 prot_G00024 [chloroplast] + 0.00585607 prot_G00137 [chloroplast] + 0.00852701 prot_G00232 [chloroplast] + 0.0043989 prot_G00284 [chloroplast] + 0.00411388 prot_G00503 [chloroplast] + 0.00354605 prot_G00579 [chloroplast] + 0.00334461 prot_G00816 [chloroplast] + 0.00747528 prot_G01199 [chloroplast] + 0.0106338 prot_G01365 [chloroplast] + 0.0266649 prot_G01619 [chloroplast] + 0.0118793 prot_G01726 [chloroplast] + 0.0170967 prot_G01731 [chloroplast] + 0.0033811 prot_G01740 [chloroplast] + 0.0144323 prot_P56761 [chloroplast] + 0.00342562 prot_P56779 [chloroplast] + 0.00150243 prot_P56781 [chloroplast] + 0.0025454 prot_P56782 [chloroplast] + 0.00239724 prot_P56790 [chloroplast] + 0.00163125 prot_P60129 [chloroplast] + 0.00139477 prot_P61839 [chloroplast] + 0.00161446 prot_P62095 [chloroplast] + 0.00152104 prot_P62100 [chloroplast] + 0.00138054 prot_P62109 [chloroplast] + 0.00172321 prot_P62113 [chloroplast] -> O2, oxygen [chloroplast] + 4 H+, proton [thylakoidLumen] + 2 Plastoquinol-9 [chloroplast]
   Genes: ATTanz_1_CG10040 and ATTanz_1_CG10500 and ATTanz_1_CG11160 and ATTanz_1_CG11450 and ATTanz_1_1G15490 and ATTanz_1_1G42390 and ATTanz_1_1G59910 and ATTanz_1_1G70640 and ATTanz_1_2G14190 and ATTanz_1_2G29960 and ATTanz_1_3G30260 and ATTanz_1_4G14150 and ATTanz_1_5G66040 and AtCg00070 and AtCg00080 and AtCg00220 and AtCg00270 and AtCg00300 and AtCg00550 and AtCg00560 and AtCg00570 and AtCg00580 and AtCg00690 and AtCg00700
   KEGG R09503; MetaNetX MNXR112923

2128. photosystem II, EC 1.10.3.9
   2 H2O, water [chloroplast] + 4 H+, proton [chloroplast] + 4 Photon [chloroplast] + 2 Plastoquinone-9 [chloroplast] + 0.00847227 prot_G00024 [chloroplast] + 0.00585607 prot_G00137 [chloroplast] + 0.00852701 prot_G00232 [chloroplast] + 0.0043989 prot_G00284 [chloroplast] + 0.00411388 prot_G00503 [chloroplast] + 0.00354605 prot_G00579 [chloroplast] + 0.00334461 prot_G00816 [chloroplast] + 0.00747528 prot_G01199 [chloroplast] + 0.0106338 prot_G01365 [chloroplast] + 0.0266649 prot_G01619 [chloroplast] + 0.0170967 prot_G01717 [chloroplast] + 0.0033811 prot_G01722 [chloroplast] + 0.0118793 prot_G01726 [chloroplast] + 0.0144323 prot_P56761 [chloroplast] + 0.00342562 prot_P56779 [chloroplast] + 0.00150243 prot_P56781 [chloroplast] + 0.0025454 prot_P56782 [chloroplast] + 0.00239724 prot_P56790 [chloroplast] + 0.00163125 prot_P60129 [chloroplast] + 0.00139477 prot_P61839 [chloroplast] + 0.00161446 prot_P62095 [chloroplast] + 0.00152104 prot_P62100 [chloroplast] + 0.00138054 prot_P62109 [chloroplast] + 0.00172321 prot_P62113 [chloroplast] -> O2, oxygen [chloroplast] + 4 H+, proton [thylakoidLumen] + 2 Plastoquinol-9 [chloroplast]
   Genes: ATTanz_1_CG10040 and ATTanz_1_CG10500 and ATTanz_1_CG11150 and ATTanz_1_CG11460 and ATTanz_1_1G15490 and ATTanz_1_1G42390 and ATTanz_1_1G59910 and ATTanz_1_1G70640 and ATTanz_1_2G14190 and ATTanz_1_2G29960 and ATTanz_1_3G30260 and ATTanz_1_4G14150 and ATTanz_1_5G66040 and AtCg00070 and AtCg00080 and AtCg00220 and AtCg00270 and AtCg00300 and AtCg00550 and AtCg00560 and AtCg00570 and AtCg00580 and AtCg00690 and AtCg00700
   KEGG R09503; MetaNetX MNXR112923

2129. photosystem II, EC 1.10.3.9
   2 H2O, water [chloroplast] + 4 H+, proton [chloroplast] + 4 Photon [chloroplast] + 2 Plastoquinone-9 [chloroplast] + 0.00847227 prot_G00024 [chloroplast] + 0.00585607 prot_G00137 [chloroplast] + 0.00852701 prot_G00232 [chloroplast] + 0.0043989 prot_G00284 [chloroplast] + 0.00411388 prot_G00503 [chloroplast] + 0.00354605 prot_G00579 [chloroplast] + 0.00334461 prot_G00816 [chloroplast] + 0.00747528 prot_G01199 [chloroplast] + 0.0106338 prot_G01365 [chloroplast] + 0.0106965 prot_G01588 [chloroplast] + 0.0033811 prot_G01636 [chloroplast] + 0.0266649 prot_G01696 [chloroplast] + 0.0170967 prot_G01717 [chloroplast] + 0.0144323 prot_P56761 [chloroplast] + 0.00342562 prot_P56779 [chloroplast] + 0.00150243 prot_P56781 [chloroplast] + 0.0025454 prot_P56782 [chloroplast] + 0.00239724 prot_P56790 [chloroplast] + 0.00163125 prot_P60129 [chloroplast] + 0.00139477 prot_P61839 [chloroplast] + 0.00161446 prot_P62095 [chloroplast] + 0.00152104 prot_P62100 [chloroplast] + 0.00138054 prot_P62109 [chloroplast] + 0.00172321 prot_P62113 [chloroplast] -> O2, oxygen [chloroplast] + 4 H+, proton [thylakoidLumen] + 2 Plastoquinol-9 [chloroplast]
   Genes: ATTanz_1_CG10360 and ATTanz_1_CG10590 and ATTanz_1_CG11040 and ATTanz_1_CG11150 and ATTanz_1_1G15490 and ATTanz_1_1G42390 and ATTanz_1_1G59910 and ATTanz_1_1G70640 and ATTanz_1_2G14190 and ATTanz_1_2G29960 and ATTanz_1_3G30260 and ATTanz_1_4G14150 and ATTanz_1_5G66040 and AtCg00070 and AtCg00080 and AtCg00220 and AtCg00270 and AtCg00300 and AtCg00550 and AtCg00560 and AtCg00570 and AtCg00580 and AtCg00690 and AtCg00700
   KEGG R09503; MetaNetX MNXR112923

2130. photosystem II, EC 1.10.3.9
   2 H2O, water [chloroplast] + 4 H+, proton [chloroplast] + 4 Photon [chloroplast] + 2 Plastoquinone-9 [chloroplast] + 0.00847227 prot_G00024 [chloroplast] + 0.00585607 prot_G00137 [chloroplast] + 0.00852701 prot_G00232 [chloroplast] + 0.0043989 prot_G00284 [chloroplast] + 0.00411388 prot_G00503 [chloroplast] + 0.00354605 prot_G00579 [chloroplast] + 0.00334461 prot_G00816 [chloroplast] + 0.00747528 prot_G01199 [chloroplast] + 0.0106338 prot_G01365 [chloroplast] + 0.0106965 prot_G01588 [chloroplast] + 0.0170967 prot_G01601 [chloroplast] + 0.0266649 prot_G01696 [chloroplast] + 0.0033811 prot_G01740 [chloroplast] + 0.0144323 prot_P56761 [chloroplast] + 0.00342562 prot_P56779 [chloroplast] + 0.00150243 prot_P56781 [chloroplast] + 0.0025454 prot_P56782 [chloroplast] + 0.00239724 prot_P56790 [chloroplast] + 0.00163125 prot_P60129 [chloroplast] + 0.00139477 prot_P61839 [chloroplast] + 0.00161446 prot_P62095 [chloroplast] + 0.00152104 prot_P62100 [chloroplast] + 0.00138054 prot_P62109 [chloroplast] + 0.00172321 prot_P62113 [chloroplast] -> O2, oxygen [chloroplast] + 4 H+, proton [thylakoidLumen] + 2 Plastoquinol-9 [chloroplast]
   Genes: ATTanz_1_CG10360 and ATTanz_1_CG10590 and ATTanz_1_CG11030 and ATTanz_1_CG11160 and ATTanz_1_1G15490 and ATTanz_1_1G42390 and ATTanz_1_1G59910 and ATTanz_1_1G70640 and ATTanz_1_2G14190 and ATTanz_1_2G29960 and ATTanz_1_3G30260 and ATTanz_1_4G14150 and ATTanz_1_5G66040 and AtCg00070 and AtCg00080 and AtCg00220 and AtCg00270 and AtCg00300 and AtCg00550 and AtCg00560 and AtCg00570 and AtCg00580 and AtCg00690 and AtCg00700
   KEGG R09503; MetaNetX MNXR112923

2131. photosystem II, EC 1.10.3.9
   2 H2O, water [chloroplast] + 4 H+, proton [chloroplast] + 4 Photon [chloroplast] + 2 Plastoquinone-9 [chloroplast] + 0.00847227 prot_G00024 [chloroplast] + 0.00585607 prot_G00137 [chloroplast] + 0.00852701 prot_G00232 [chloroplast] + 0.0043989 prot_G00284 [chloroplast] + 0.00411388 prot_G00503 [chloroplast] + 0.00354605 prot_G00579 [chloroplast] + 0.00334461 prot_G00816 [chloroplast] + 0.00747528 prot_G01199 [chloroplast] + 0.0106338 prot_G01365 [chloroplast] + 0.0033811 prot_G01568 [chloroplast] + 0.0106965 prot_G01588 [chloroplast] + 0.0170967 prot_G01673 [chloroplast] + 0.0266649 prot_G01696 [chloroplast] + 0.0144323 prot_P56761 [chloroplast] + 0.00342562 prot_P56779 [chloroplast] + 0.00150243 prot_P56781 [chloroplast] + 0.0025454 prot_P56782 [chloroplast] + 0.00239724 prot_P56790 [chloroplast] + 0.00163125 prot_P60129 [chloroplast] + 0.00139477 prot_P61839 [chloroplast] + 0.00161446 prot_P62095 [chloroplast] + 0.00152104 prot_P62100 [chloroplast] + 0.00138054 prot_P62109 [chloroplast] + 0.00172321 prot_P62113 [chloroplast] -> O2, oxygen [chloroplast] + 4 H+, proton [thylakoidLumen] + 2 Plastoquinol-9 [chloroplast]
   Genes: ATTanz_1_CG10360 and ATTanz_1_CG10590 and ATTanz_1_CG10940 and ATTanz_1_CG11250 and ATTanz_1_1G15490 and ATTanz_1_1G42390 and ATTanz_1_1G59910 and ATTanz_1_1G70640 and ATTanz_1_2G14190 and ATTanz_1_2G29960 and ATTanz_1_3G30260 and ATTanz_1_4G14150 and ATTanz_1_5G66040 and AtCg00070 and AtCg00080 and AtCg00220 and AtCg00270 and AtCg00300 and AtCg00550 and AtCg00560 and AtCg00570 and AtCg00580 and AtCg00690 and AtCg00700
   KEGG R09503; MetaNetX MNXR112923

2132. photosystem II, EC 1.10.3.9
   2 H2O, water [chloroplast] + 4 H+, proton [chloroplast] + 4 Photon [chloroplast] + 2 Plastoquinone-9 [chloroplast] + 0.00847227 prot_G00024 [chloroplast] + 0.00585607 prot_G00137 [chloroplast] + 0.00852701 prot_G00232 [chloroplast] + 0.0043989 prot_G00284 [chloroplast] + 0.00411388 prot_G00503 [chloroplast] + 0.00354605 prot_G00579 [chloroplast] + 0.00334461 prot_G00816 [chloroplast] + 0.00747528 prot_G01199 [chloroplast] + 0.0106338 prot_G01365 [chloroplast] + 0.0106965 prot_G01588 [chloroplast] + 0.0170967 prot_G01639 [chloroplast] + 0.0033811 prot_G01664 [chloroplast] + 0.0266649 prot_G01696 [chloroplast] + 0.0144323 prot_P56761 [chloroplast] + 0.00342562 prot_P56779 [chloroplast] + 0.00150243 prot_P56781 [chloroplast] + 0.0025454 prot_P56782 [chloroplast] + 0.00239724 prot_P56790 [chloroplast] + 0.00163125 prot_P60129 [chloroplast] + 0.00139477 prot_P61839 [chloroplast] + 0.00161446 prot_P62095 [chloroplast] + 0.00152104 prot_P62100 [chloroplast] + 0.00138054 prot_P62109 [chloroplast] + 0.00172321 prot_P62113 [chloroplast] -> O2, oxygen [chloroplast] + 4 H+, proton [thylakoidLumen] + 2 Plastoquinol-9 [chloroplast]
   Genes: ATTanz_1_CG10360 and ATTanz_1_CG10590 and ATTanz_1_CG10930 and ATTanz_1_CG11260 and ATTanz_1_1G15490 and ATTanz_1_1G42390 and ATTanz_1_1G59910 and ATTanz_1_1G70640 and ATTanz_1_2G14190 and ATTanz_1_2G29960 and ATTanz_1_3G30260 and ATTanz_1_4G14150 and ATTanz_1_5G66040 and AtCg00070 and AtCg00080 and AtCg00220 and AtCg00270 and AtCg00300 and AtCg00550 and AtCg00560 and AtCg00570 and AtCg00580 and AtCg00690 and AtCg00700
   KEGG R09503; MetaNetX MNXR112923

2133. photosystem II, EC 1.10.3.9
   2 H2O, water [chloroplast] + 4 H+, proton [chloroplast] + 4 Photon [chloroplast] + 2 Plastoquinone-9 [chloroplast] + 0.00847227 prot_G00024 [chloroplast] + 0.00585607 prot_G00137 [chloroplast] + 0.00852701 prot_G00232 [chloroplast] + 0.0043989 prot_G00284 [chloroplast] + 0.00411388 prot_G00503 [chloroplast] + 0.00354605 prot_G00579 [chloroplast] + 0.00334461 prot_G00816 [chloroplast] + 0.00747528 prot_G01199 [chloroplast] + 0.0106338 prot_G01365 [chloroplast] + 0.0162694 prot_G01576 [chloroplast] + 0.0106965 prot_G01588 [chloroplast] + 0.0266649 prot_G01696 [chloroplast] + 0.0033811 prot_G01722 [chloroplast] + 0.0144323 prot_P56761 [chloroplast] + 0.00342562 prot_P56779 [chloroplast] + 0.00150243 prot_P56781 [chloroplast] + 0.0025454 prot_P56782 [chloroplast] + 0.00239724 prot_P56790 [chloroplast] + 0.00163125 prot_P60129 [chloroplast] + 0.00139477 prot_P61839 [chloroplast] + 0.00161446 prot_P62095 [chloroplast] + 0.00152104 prot_P62100 [chloroplast] + 0.00138054 prot_P62109 [chloroplast] + 0.00172321 prot_P62113 [chloroplast] -> O2, oxygen [chloroplast] + 4 H+, proton [thylakoidLumen] + 2 Plastoquinol-9 [chloroplast]
   Genes: ATTanz_1_CG10360 and ATTanz_1_CG10590 and ATTanz_1_CG10730 and ATTanz_1_CG11460 and ATTanz_1_1G15490 and ATTanz_1_1G42390 and ATTanz_1_1G59910 and ATTanz_1_1G70640 and ATTanz_1_2G14190 and ATTanz_1_2G29960 and ATTanz_1_3G30260 and ATTanz_1_4G14150 and ATTanz_1_5G66040 and AtCg00070 and AtCg00080 and AtCg00220 and AtCg00270 and AtCg00300 and AtCg00550 and AtCg00560 and AtCg00570 and AtCg00580 and AtCg00690 and AtCg00700
   KEGG R09503; MetaNetX MNXR112923

Subsystem: Lightreactions